Selenocompound metabolism in Pseudocoprococcus catus
Subsystem of 116085.174 (emmamglass/ProbioticsAndWomensHealth), a genome-scale metabolic model of Pseudocoprococcus catus. It holds 6 reactions and 17 genes.
The model file names no subsystems; reactions are grouped by the subsystem or pathway that their identifiers have in BiGG, VMH, KEGG or MetaCyc, so a group may be only a fragment of its pathway.
Identifiers like brk:CWS35_01960 are KEGG genes, often of other species, which seem to stand in for this genome's matching genes.

1. ATP:selenate adenylyltransferase, EC 2.7.7.4
   Selenate + ATP <-> PPi + Adenylylselenate  (cytosol)
   Genes: brk:CWS35_01960 or cck:Ccar_10415 or fil:BN1229_v1_3587 or xau:Xaut_1400 or tmo:TMO_0687 or ksc:CD178_02331 or age:AA314_06455 or rpb:RPB_1042

2. Hydrogen selenide:NADP+ oxidoreductase, EC 1.8.1.-, 1.8.1.9
   Selenite + 3 NADPH + 4 H+ <-> Selenide + 3 H2O + 3 NADP  (cytosol)
   Genes: bprs:CK3_07190 or cct:CC1_27000 or mye:AB431_13555

3. Selenide,Water Dikinase, EC 2.7.9.3
   H2O + ATP + Selenide <-> Selenophosphate + Phosphate + AMP + H+  (cytosol)
   Genes: cct:CC1_13630

4. methaneselenol:NADP+ oxidoreductase, EC 1.8.1.9
   Methylselenic acid + 2 NADPH + 3 H+ <-> Methaneselenol + 2 H2O + 2 NADP  (cytosol)
   Genes: bprs:CK3_07190 or cct:CC1_27000 or mye:AB431_13555

5. Selenocystathionine L-homocysteine-lyase (deaminating), EC 4.4.1.8
   Selenocystathionine + H2O <-> Selenohomocysteine + NH3 + Pyruvate  (cytosol)
   Genes: tta:Theth_1508 or cct:CC1_29210

6. 5-methyltetrahydropteroyltri-L-glutamate:L-selenohomocysteine Se-methyltransferase, EC 2.1.1.13, 2.1.1.14
   5-Methyltetrahydropteroyltri-L-glutamate + Selenohomocysteine <-> Tetrahydropteroyltri-L-glutamate + Selenomethionine  (cytosol)
   Genes: cct:CC1_34090 or afn:Acfer_1850 or daa:AKL17_2636